One subsystem of SRR9206497.asm1 (Gibbons-Lab/2021_microbiome_course_data), a genome-scale metabolic model of an organism or community that the file does not name: 5 reactions and 2 genes.
The model file names no subsystems; reactions are grouped by the subsystem or pathway that their identifiers have in BiGG, VMH, KEGG or MetaCyc, so a group may be only a fragment of its pathway.

1. Acetyl-CoA synthase (propionate), EC 6.2.1.17
   ATP + CoA + Propionate (n-C3:0) → AMP + Propanoyl-CoA + Diphosphate  (cytosol)
   Genes: k141_99_13

2. PACPT_1
   CoA + Propionyladenylate ⇌ AMP + Propanoyl-CoA  (cytosol)
   Genes: k141_99_13

3. Propionyl-CoA carboxylase, EC 6.4.1.3
   ATP + Bicarbonate + Propanoyl-CoA → ADP + H+ + (S)-Methylmalonyl-CoA + Phosphate  (cytosol)
   Genes: k141_48_12

4. APAT_1
   ATP + Propionate (n-C3:0) ⇌ Propionyladenylate + Diphosphate  (cytosol)
   Genes: k141_99_13

5. (S)-Methylmalonate semialdehyde:NAD+ oxidoreductase (CoA-propanoylating), EC 1.2.1.27
   CoA + (S)-Methylmalonate semialdehyde + NAD+ → CO2 + NADH + Propanoyl-CoA  (cytosol)

Subsystem: Propanoate metabolism